CoA synthesis in Streptococcus agalactiae GB00999
Subsystem of AGORA2 Streptococcus agalactiae GB00999, a genome-scale metabolic model of Streptococcus agalactiae GB00999, version 2.01. It holds 10 reactions and 11 genes.

reaction | equation | compartment | EC | gene rule | PMID
2DHPL: 2 dehydropantoate formaldehyde lyase 3 methyl 2 oxobutanoate forming | 2-Dehydropantoate <-> 3-methyl-2-oxobutanoate + formaldehyde | cytosol | - | SAG0378_RS0108590 | -
ACPS1: acyl-carrier protein synthase | apoprotein + CoA -> acyl carrier protein + H+ + adenosine 3,5-bismonophosphate(4-) | cytosol | 2.7.8.7 | SAG0378_RS0107500 or (SAG0378_RS0107425 or WP_000448264.1) | -
DPR: 2-dehydropantoate 2-reductase | 2-Dehydropantoate + H+ + NADPH -> NADP+ + (R)-Pantoate | cytosol | 1.1.1.169 | 1154969.3.1119.peg | -
PNTK: Pantothenate Kinase | ATP + (R)-Pantothenate -> D-4-Phosphopantothenate + ADP + H+ | cytosol | 2.7.1.33 | 1154969.3.1817_7.peg | -
PPNCL3: Phosphopantothenate-Cysteine Ligase | D-4-Phosphopantothenate + ATP + L-cysteine -> N-((R)-4-Phosphopantothenoyl)-L-cysteine + AMP + H+ + Diphosphate | cytosol | 6.3.2.-, 6.3.2.5 | SAG0378_RS0102960 | -
PPCDC: Phosphopantothenoylcysteine Decarboxylase | N-((R)-4-Phosphopantothenoyl)-L-cysteine + H+ -> CO2 + Pantetheine 4-phosphate | cytosol | 4.1.1.36 | 1154969.3.578.peg | -
PTPAT: Phosphopantetheine Adenylyltransferase (Ec 2.7.7.3) | ATP + H+ + Pantetheine 4-phosphate -> Dephospho-CoA + Diphosphate | cytosol | - | 1154969.3.185_15.peg | -
DPCOAK: Dephospho Coenzyme A Kinase | ATP + Dephospho-CoA -> ADP + CoA + H+ | cytosol | 2.7.1.24 | 1154969.3.1297_12.peg | -
r0578: ATP:Pantothenate 4-Phosphotransferase | ATP + pantetheine <-> ADP + H+ + Pantetheine 4-phosphate | cytosol | 2.7.1.33 | 1154969.3.1817_7.peg | -
r0671: (R)-4-Phosphopantothenate:L-Cysteine Ligase Ec:6.3.2.5 | D-4-Phosphopantothenate + CTP + L-cysteine -> N-((R)-4-Phosphopantothenoyl)-L-cysteine + CMP + H+ + Diphosphate | cytosol | 6.3.2.5 | 1154969.3.579.peg | -

Genes: SAG0378_RS0108590, SAG0378_RS0107500, SAG0378_RS0107425, WP_000448264.1, 1154969.3.1297_12.peg, 1154969.3.1119.peg, 1154969.3.1817_7.peg, 1154969.3.578.peg, SAG0378_RS0102960, 1154969.3.185_15.peg, 1154969.3.579.peg